A KEGG organism pathway
Organism: Mirounga leonina (Southern elephant seal) (Eukaryotes > Animals > Mammals > Carnivora) (part 3 of 15)
The steps and any description are KEGG's general ones. This genome's genes are matched to them by orthology.

[Reaction sequence 13]
6. 3-Methylcrotonyl-CoA <=> 3-Methylglutaconyl-CoA. ATP + 3-Methylcrotonyl-CoA + HCO3- <=> ADP + Orthophosphate + 3-Methylglutaconyl-CoA (R04138, EC 6.4.1.4). Catalysed by 3-methylcrotonyl-CoA carboxylase alpha subunit: MCCC1 (118006867); 3-methylcrotonyl-CoA carboxylase beta subunit: MCCC2 (118016885).
7. 3-Methylglutaconyl-CoA <=> (S)-3-Hydroxy-3-methylglutaryl-CoA. (S)-3-Hydroxy-3-methylglutaryl-CoA <=> 3-Methylglutaconyl-CoA + H2O (R02085, EC 4.2.1.18). Catalysed by methylglutaconyl-CoA hydratase: AUH (118026364).
8. (S)-3-Hydroxy-3-methylglutaryl-CoA <=> Acetoacetate. (S)-3-Hydroxy-3-methylglutaryl-CoA <=> Acetyl-CoA + Acetoacetate (R01360, EC 4.1.3.4). Catalysed by hydroxymethylglutaryl-CoA lyase: HMGCLL1 (118000645), HMGCL (118019884).

[Reaction sequence 14]
1. 1-Phosphatidyl-D-myo-inositol <=> (GlcNAc)1 (Ino-P)1. UDP-N-acetyl-D-glucosamine + 1-Phosphatidyl-D-myo-inositol <=> UDP + G00143 (R05916, EC 2.4.1.198). Catalysed by phosphatidylinositol N-acetylglucosaminyltransferase subunit A: PIGA (118006920); phosphatidylinositol N-acetylglucosaminyltransferase subunit H: PIGH (118002049); phosphatidylinositol N-acetylglucosaminyltransferase subunit C: PIGC (118014472); phosphatidylinositol N-acetylglucosaminyltransferase subunit Q: PIGQ (118021660); phosphatidylinositol N-acetylglucosaminyltransferase subunit P: 117999077, PIGP (118000434), 118001025, 118012845, 118020179; dolichol phosphate-mannose biosynthesis regulatory protein: DPM2 (118017642); phosphatidylinositol N-acetylglucosaminyltransferase subunit Y: 117997436, 117999674, PIGY (118010342).
2. (GlcNAc)1 (Ino-P)1 <=> (GlcN)1 (Ino-P)1. G00143 + H2O <=> G00144 + Acetate (R05917, EC 3.5.1.89). Catalysed by N-acetylglucosaminylphosphatidylinositol deacetylase: PIGL (118000112).
3. (GlcN)1 (Ino-P)1 <=> (GlcN)1 (Ino(acyl)-P)1. G00144 + Palmitoyl-CoA <=> G00145 + CoA (R05918, EC 2.3.-.-). Catalysed by glucosaminylphosphatidylinositol acyltransferase: PIGW (118024659).
4. (GlcN)1 (Ino(acyl)-P)1 <=> (GlcN)1 (Ino(acyl)-P)1 (Man)1. Dolichyl phosphate D-mannose + G00145 <=> Dolichyl phosphate + G00146 (R05919, EC 2.4.1.-). Catalysed by GPI mannosyltransferase 1 subunit M: PIGM (118013973); GPI mannosyltransferase 1 subunit X: PIGX (118000831).
5. (GlcN)1 (Ino(acyl)-P)1 (Man)1 <=> (GlcN)1 (Ino(acyl)-P)1 (Man)2. G00146 + Dolichyl phosphate D-mannose <=> G13128 + Dolichyl phosphate (R12350, EC 2.4.1.-). Catalysed by GPI mannosyltransferase 2: PIGV (118019831).
6. (GlcN)1 (Ino(acyl)-P)1 (Man)2 <=> (GlcN)1 (Ino(acyl)-P)1 (Man)2 (EtN)1 (P)1. G13128 + Phosphatidylethanolamine <=> G00148 + 1,2-Diacyl-sn-glycerol (R12351, EC 2.7.-.-). Catalysed by GPI ethanolamine phosphate transferase 1: PIGN (118004677).
7. (GlcN)1 (Ino(acyl)-P)1 (Man)2 (EtN)1 (P)1 <=> (GlcN)1 (Ino(acyl)-P)1 (Man)3 (EtN)1 (P)1. Dolichyl phosphate D-mannose + G00148 <=> Dolichyl phosphate + G00149 (R05922, EC 2.4.1.-). Catalysed by GPI mannosyltransferase 3: PIGB (118003103).
8. (GlcN)1 (Ino(acyl)-P)1 (Man)3 (EtN)1 (P)1 <=> (GlcN)1 (Ino(acyl)-P)1 (Man)3 (EtN)2 (P)2. Phosphatidylethanolamine + G00149 <=> 1,2-Diacyl-sn-glycerol + G13044 (R08107, EC 2.7.-.-). Catalysed by GPI ethanolamine phosphate transferase 2/3 subunit F: 118002133, PIGF (118008172); GPI ethanolamine phosphate transferase 3 subunit O: PIGO (118017984).
9. (GlcN)1 (Ino(acyl)-P)1 (Man)3 (EtN)2 (P)2 <=> (GlcN)1 (Ino(acyl)-P)1 (Man)3 (EtN)3 (P)3. Phosphatidylethanolamine + G13044 <=> 1,2-Diacyl-sn-glycerol + G13152 (R12702, EC 2.7.-.-). Catalysed by GPI ethanolamine phosphate transferase 2/3 subunit F: 118002133, PIGF; ethanolamine phosphate transferase 2 subunit G: PIGG (118010825).

[Reaction sequence 15]
1. Oxaloacetate <=> Phosphoenolpyruvate. GTP + Oxaloacetate <=> GDP + Phosphoenolpyruvate + CO2 (R00431, EC 4.1.1.32). Catalysed by phosphoenolpyruvate carboxykinase (GTP): PCK2 (118003117), PCK1 (118023997). Alternatively: ITP + Oxaloacetate <=> IDP + Phosphoenolpyruvate + CO2 (R00726, EC 4.1.1.32). Catalysed by phosphoenolpyruvate carboxykinase (GTP): PCK2, PCK1.
2. Phosphoenolpyruvate <=> 2-Phospho-D-glycerate. Reaction R00658 (ENO3, ENO1, ENO2, ENO4), as in step 9 of reaction sequence 8.
3. 2-Phospho-D-glycerate <=> 3-Phospho-D-glycerate. Reaction R01518 (PGAM1, PGAM2, BPGM), as in step 8 of reaction sequence 8.
4. 3-Phospho-D-glycerate <=> 3-Phospho-D-glyceroyl phosphate. Reaction R01512 (PGK2, PGK1), as in step 7 of reaction sequence 8.
5. 3-Phospho-D-glyceroyl phosphate <=> D-Glyceraldehyde 3-phosphate. Reaction R01061 (118019980, 118025410, GAPDH, 118026621, GAPDHS), as in step 6 of reaction sequence 8.
6. D-Glyceraldehyde 3-phosphate <=> Glycerone phosphate. Reaction R01015 (TPI1), as in step 5 of reaction sequence 8.
7. Glycerone phosphate + D-Glyceraldehyde 3-phosphate <=> D-Fructose 1,6-bisphosphate. Reaction R01068 (ALDOA, ALDOB, ALDOC), as in step 4 of reaction sequence 8.
8. D-Fructose 1,6-bisphosphate <=> D-Fructose 6-phosphate. D-Fructose 1,6-bisphosphate + H2O <=> D-Fructose 6-phosphate + Orthophosphate (R00762, EC 3.1.3.11). Catalysed by fructose-1,6-bisphosphatase I: FBP2 (118023334), FBP1 (118023335).

[Reaction sequence 16]
1. (GlcNAc)3 (Man)5 (Asn)1 <=> (GlcNAc)3 (Man)3 (Asn)1. G00013 + 2 H2O <=> G00014 + 2 alpha-D-Mannose (R05984, EC 3.2.1.114). Catalysed by alpha-mannosidase II: MAN2A2 (118023074).
2. (GlcNAc)3 (Man)3 (Asn)1 <=> (GlcNAc)4 (Man)3 (Asn)1. UDP-N-acetyl-D-glucosamine + G00014 <=> UDP + G00015 (R05985, EC 2.4.1.143). Catalysed by alpha-1,6-mannosyl-glycoprotein beta-1,2-N-acetylglucosaminyltransferase: MGAT2 (118002592).
3. (GlcNAc)4 (Man)3 (Asn)1 <=> (GlcNAc)5 (Man)3 (Asn)1. UDP-N-acetyl-D-glucosamine + G00015 <=> UDP + G00019 (R05986, EC 2.4.1.144). Catalysed by beta-1,4-mannosyl-glycoprotein beta-1,4-N-acetylglucosaminyltransferase: MGAT3 (117998659).
4. From the product of step 2: (GlcNAc)4 (Man)3 (Asn)1 <=> (GlcNAc)5 (Man)3 (Asn)1. UDP-N-acetyl-D-glucosamine + G00015 <=> UDP + G00020 (R05987, EC 2.4.1.145). Catalysed by alpha-1,3-mannosylglycoprotein beta-1,4-N-acetylglucosaminyltransferase A/B: MGAT4A (118008225), MGAT4D (118022549), MGAT4B (118026512).
5. (GlcNAc)5 (Man)3 (Asn)1 <=> (GlcNAc)6 (Man)3 (Asn)1. UDP-N-acetyl-D-glucosamine + G00020 <=> UDP + G00021 (R05991, EC 2.4.1.155). Catalysed by alpha-1,3(6)-mannosylglycoprotein beta-1,6-N-acetyl-glucosaminyltransferase: MGAT5 (118012512); mannosyl alpha-1,6-glycoprotein beta-1,6-N-acetyl-glucosaminyltransferase, isozyme B: MGAT5B (118024443).
6. (GlcNAc)6 (Man)3 (Asn)1 <=> (GlcNAc)7 (Man)3 (Asn)1. UDP-N-acetyl-D-glucosamine + G00021 <=> UDP + G00022 (R05992, EC 2.4.1.201). Catalysed by alpha-1,3-mannosylglycoprotein beta-1,4-N-acetylglucosaminyltransferase C: MGAT4C (117998923).
7. From the product of step 2: (GlcNAc)4 (Man)3 (Asn)1 <=> Core fucose. GDP-L-fucose + G00015 <=> GDP + Core fucose (R05988, EC 2.4.1.68). Catalysed by glycoprotein 6-alpha-L-fucosyltransferase: FUT8 (118002345).
8. Core fucose <=> (Gal)2 (GlcNAc)4 (LFuc)1 (Man)3 (Asn)1. 2 UDP-D-galactose + Core fucose <=> 2 UDP + G00017 (R05989, EC 2.4.1.38). Catalysed by beta-1,4-galactosyltransferase 1: B4GALT1 (118018025); beta-1,4-galactosyltransferase 2: B4GALT2 (118019513); beta-1,4-galactosyltransferase 3: B4GALT3 (118014013).
9. (Gal)2 (GlcNAc)4 (LFuc)1 (Man)3 (Asn)1 <=> DS 3. 2 CMP-N-acetylneuraminate + G00017 <=> 2 CMP + DS 3 (R05990, EC 2.4.3.1). Catalysed by beta-galactoside alpha-2,6-sialyltransferase (sialyltransferase 1): 117999602, ST6GAL1 (118006926).

[Reaction sequence 17]
1. AMP <=> IMP. AMP + H2O <=> IMP + Ammonia (R00181, EC 3.5.4.6). Catalysed by AMP deaminase: AMPD1 (118000496), AMPD3 (118004275), AMPD2 (118019028).
2. IMP <=> Inosine. IMP + H2O <=> Inosine + Orthophosphate (R01126, EC 3.1.3.5). Catalysed by 5'-nucleotidase: NT5M (118000158), NT5C1B (118007497), NT5DC4 (118007865), NT5C1A (118019581), NT5C (118024281), NT5C2 (118025703); 5'-nucleotidase: NT5E (118001233).
3. From the substrate of step 1: AMP <=> Adenosine. AMP + H2O <=> Adenosine + Orthophosphate (R00183, EC 3.1.3.5). Catalysed by 5'-nucleotidase: NT5M, NT5C1B, NT5DC4, NT5C1A, NT5C, NT5C2; 5'-nucleotidase: NT5E.
4. Adenosine <=> Inosine. Adenosine + H2O <=> Inosine + Ammonia (R01560, EC 3.5.4.4). Catalysed by adenosine deaminase: ADA (118011510); purine-nucleoside/S-methyl-5'-thioadenosine phosphorylase / adenosine deaminase: LACC1; adenosine deaminase CECR1: ADA2 (118025815).
5. Inosine <=> Hypoxanthine. Inosine + Orthophosphate <=> Hypoxanthine + alpha-D-Ribose 1-phosphate (R01863, EC 2.4.2.1). Catalysed by purine-nucleoside phosphorylase: PNP (118002969); purine-nucleoside/S-methyl-5'-thioadenosine phosphorylase / adenosine deaminase: LACC1.
6. Hypoxanthine <=> Xanthine. Hypoxanthine + NAD+ + H2O <=> Xanthine + NADH + H+ (R01768, EC 1.17.1.4). Catalysed by xanthine dehydrogenase/oxidase: XDH (118007742). Alternatively: Hypoxanthine + Oxygen + H2O <=> Xanthine + Hydrogen peroxide (R01769, EC 1.17.3.2). Catalysed by xanthine dehydrogenase/oxidase: XDH.
7. Xanthine <=> Urate. Xanthine + NAD+ + H2O <=> Urate + NADH + H+ (R02103, EC 1.17.1.4). Catalysed by xanthine dehydrogenase/oxidase: XDH. Alternatively: Xanthine + H2O + Oxygen <=> Urate + Hydrogen peroxide (R02107, EC 1.17.3.2). Catalysed by xanthine dehydrogenase/oxidase: XDH.

[Reaction sequence 18]
1. ADP <=> dADP. dADP + Thioredoxin disulfide + H2O <=> Thioredoxin + ADP (R02017, EC 1.17.4.1). Catalysed by ribonucleoside-diphosphate reductase subunit M1: RRM1 (118003890); ribonucleoside-diphosphate reductase subunit M2: RRM2 (118007586), RRM2B (118015087), 118015699.
2. dADP <=> dATP. ATP + dADP <=> ADP + dATP (R01137, EC 2.7.4.6). Catalysed by nucleoside-diphosphate kinase: NME6 (118006047), NME7 (118014509), 118021288, NME4 (118021654), NME3 (118021700), 118022560, NME2 (118024744), NME1 (118024745); adenylate/nucleoside-diphosphate kinase: AK9 (118001348).
3. New starting compound: GDP <=> dGDP. dGDP + Thioredoxin disulfide + H2O <=> GDP + Thioredoxin (R02019, EC 1.17.4.1). Catalysed by ribonucleoside-diphosphate reductase subunit M1: RRM1; ribonucleoside-diphosphate reductase subunit M2: RRM2, RRM2B, 118015699.
4. dGDP <=> dGTP. ATP + dGDP <=> ADP + dGTP (R01857, EC 2.7.4.6). Catalysed by nucleoside-diphosphate kinase: NME6, NME7, 118021288, NME4, NME3, 118022560, NME2, NME1; adenylate/nucleoside-diphosphate kinase: AK9.
5. New starting compound: CDP <=> dCDP. dCDP + Thioredoxin disulfide + H2O <=> Thioredoxin + CDP (R02024, EC 1.17.4.1). Catalysed by ribonucleoside-diphosphate reductase subunit M1: RRM1; ribonucleoside-diphosphate reductase subunit M2: RRM2, RRM2B, 118015699.
6. dCDP <=> dCTP. ATP + dCDP <=> ADP + dCTP (R02326, EC 2.7.4.6). Catalysed by nucleoside-diphosphate kinase: NME6, NME7, 118021288, NME4, NME3, 118022560, NME2, NME1; adenylate/nucleoside-diphosphate kinase: AK9.
7. New starting compound: UDP <=> dUDP. dUDP + Thioredoxin disulfide + H2O <=> Thioredoxin + UDP (R02018, EC 1.17.4.1). Catalysed by ribonucleoside-diphosphate reductase subunit M1: RRM1; ribonucleoside-diphosphate reductase subunit M2: RRM2, RRM2B, 118015699.
8. dUDP <=> dUTP. ATP + dUDP <=> ADP + dUTP (R02331, EC 2.7.4.6). Catalysed by nucleoside-diphosphate kinase: NME6, NME7, 118021288, NME4, NME3, 118022560, NME2, NME1; adenylate/nucleoside-diphosphate kinase: AK9.

[Reaction sequence 19 (genes listed for only part of it)]
1. UDP-glucose <=> UDP-glucuronate. UDP-glucose + H2O + 2 NAD+ <=> UDP-glucuronate + 2 NADH + 2 H+ (R00286, EC 1.1.1.22). Catalysed by UDPglucose 6-dehydrogenase: UGDH (118010601).
2. UDP-glucuronate <=> beta-D-Glucuronoside. UDP-glucuronate + ROH <=> UDP + beta-D-Glucuronoside (R01383, EC 2.4.1.17). Catalysed by glucuronosyltransferase: 118010479, 118010480, 118011719.
3. beta-D-Glucuronoside <=> D-Glucuronate. H2O + beta-D-Glucuronoside <=> D-Glucuronate + Alcohol (R01478, EC 3.2.1.31). Catalysed by beta-glucuronidase: GUSB (117999537); klotho: KL (118009189).
4. D-Glucuronate <=> L-Gulonate. L-Gulonate + NADP+ <=> D-Glucuronate + NADPH + H+ (R01481, EC 1.1.1.2). Catalysed by alcohol dehydrogenase (NADP+): AKR1A1 (118019480).
5. L-Gulonate <=> 3-Dehydro-L-gulonate. L-Gulonate + NAD+ <=> 3-Dehydro-L-gulonate + NADH + H+ (R02640, EC 1.1.1.45). Catalysed by L-gulonate 3-dehydrogenase: CRYL1 (118009602).
6. 3-Dehydro-L-gulonate <=> L-Xylulose. Reaction R01905. No gene is listed for this step.
7. L-Xylulose <=> Xylitol. Xylitol + NADP+ <=> L-Xylulose + NADPH + H+ (R01904, EC 1.1.1.10). Catalysed by L-xylulose reductase: DCXR (118024427).
8. Xylitol <=> D-Xylulose. Xylitol + NAD+ <=> D-Xylulose + NADH + H+ (R01896, EC 1.1.1.14). Catalysed by L-iditol 2-dehydrogenase: SORD (118003123).
9. D-Xylulose <=> D-Xylulose 5-phosphate. ATP + D-Xylulose <=> ADP + D-Xylulose 5-phosphate (R01639, EC 2.7.1.17). Catalysed by xylulokinase: XYLB (118001980).

[Reaction sequence 20 (genes listed for only part of it)]
1. Heparan sulfate <=> (GlcA)2 (GlcN)1 (GlcNAc)1 (LIdoA)1 (S)4. Heparan sulfate + H2O <=> Heparan sulfate + G13034 (R07811, EC 3.2.1.166, 3.2.1.-). Catalysed by heparanase: HPSE (118010381); heparanase 2: HPSE2 (118024741).
2. (GlcA)2 (GlcN)1 (GlcNAc)1 (LIdoA)1 (S)4 <=> (GlcA)2 (GlcN)1 (GlcNAc)1 (LIdoA)1 (S)3. G13034 + H2O <=> G13035 + Sulfate (R07812, EC 3.1.6.13). Catalysed by iduronate 2-sulfatase: IDS (118008400).
3. (GlcA)2 (GlcN)1 (GlcNAc)1 (LIdoA)1 (S)3 <=> (GlcA)2 (GlcN)1 (GlcNAc)1 (S)3. G13035 + H2O <=> G13036 + L-Iduronic acid (R07813, EC 3.2.1.76). Catalysed by L-iduronidase: IDUA (118010810).
4. (GlcA)2 (GlcN)1 (GlcNAc)1 (S)3 <=> (GlcA)2 (GlcN)1 (GlcNAc)1 (S)2. G13036 + H2O <=> G13037 + Sulfate (R07814, EC 3.10.1.1). Catalysed by N-sulfoglucosamine sulfohydrolase: SGSH (118024193).
5. (GlcA)2 (GlcN)1 (GlcNAc)1 (S)2 <=> (GlcA)2 (GlcNAc)2 (S)2. Acetyl-CoA + G13037 <=> CoA + G13038 (R07815, EC 2.3.1.78). Catalysed by heparan-alpha-glucosaminide N-acetyltransferase: HGSNAT (118009905).
6. (GlcA)2 (GlcNAc)2 (S)2 <=> (GlcA)2 (GlcNAc)1 (S)2. G13038 + H2O <=> G13039 + N-Acetyl-D-glucosamine (R07816, EC 3.2.1.50). Catalysed by alpha-N-acetylglucosaminidase: NAGLU (118024917).
7. (GlcA)2 (GlcNAc)1 (S)2 <=> (GlcA)2 (GlcNAc)1 (S)1. Reaction R07817. No gene is listed for this step.
8. (GlcA)2 (GlcNAc)1 (S)1 <=> (GlcA)1 (GlcNAc)1 (S)1. G13040 + H2O <=> G09660 + D-Glucuronate (R07818, EC 3.2.1.31). Catalysed by beta-glucuronidase: GUSB.
9. (GlcA)1 (GlcNAc)1 (S)1 <=> (GlcA)1 (GlcNAc)1. G09660 + H2O <=> G02632 + Sulfate (R07819, EC 3.1.6.14). Catalysed by N-acetylglucosamine-6-sulfatase: GNS (118008620).

[Reaction sequence 21]
1. (6Z,9Z,12Z,15Z,18Z,21Z)-Tetracosahexaenoyl-CoA => (2E,6Z,9Z,12Z,15Z,18Z,21Z)-Tetracosaheptaenoyl-CoA. (6Z,9Z,12Z,15Z,18Z,21Z)-Tetracosahexaenoyl-CoA + Oxygen <=> (2E,6Z,9Z,12Z,15Z,18Z,21Z)-Tetracosaheptaenoyl-CoA + Hydrogen peroxide (R07934, EC 1.3.3.6). Catalysed by acyl-CoA oxidase: ACOX3, ACOX1.
2. (2E,6Z,9Z,12Z,15Z,18Z,21Z)-Tetracosaheptaenoyl-CoA => (3R,6Z,9Z,12Z,15Z,18Z,21Z)-3-Hydroxytetracosahexaenoyl-CoA. (3R,6Z,9Z,12Z,15Z,18Z,21Z)-3-Hydroxytetracosahexaenoyl-CoA <=> (2E,6Z,9Z,12Z,15Z,18Z,21Z)-Tetracosaheptaenoyl-CoA + H2O (R07935, EC 4.2.1.119). Catalysed by (3R)-3-hydroxyacyl-CoA dehydrogenase / 3a,7a,12a-trihydroxy-5b-cholest-24-enoyl-CoA hydratase / enoyl-CoA hydratase 2: HSD17B4 (118016560).
3. (3R,6Z,9Z,12Z,15Z,18Z,21Z)-3-Hydroxytetracosahexaenoyl-CoA => (6Z,9Z,12Z,15Z,18Z,21Z)-3-Oxotetracosahexaenoyl-CoA. (3R,6Z,9Z,12Z,15Z,18Z,21Z)-3-Hydroxytetracosahexaenoyl-CoA + NAD+ <=> (6Z,9Z,12Z,15Z,18Z,21Z)-3-Oxotetracosahexaenoyl-CoA + NADH + H+ (R07936, EC 1.1.1.-). Catalysed by (3R)-3-hydroxyacyl-CoA dehydrogenase / 3a,7a,12a-trihydroxy-5b-cholest-24-enoyl-CoA hydratase / enoyl-CoA hydratase 2: HSD17B4.
4. (6Z,9Z,12Z,15Z,18Z,21Z)-3-Oxotetracosahexaenoyl-CoA => (4Z,7Z,10Z,13Z,16Z,19Z)-Docosahexaenoyl-CoA. (4Z,7Z,10Z,13Z,16Z,19Z)-Docosahexaenoyl-CoA + Acetyl-CoA <=> CoA + (6Z,9Z,12Z,15Z,18Z,21Z)-3-Oxotetracosahexaenoyl-CoA (R07937, EC 2.3.1.16, 2.3.1.176). Catalysed by acetyl-CoA acyltransferase 1: ACAA1; sterol carrier protein 2: SCP2 (118019400).
5. New starting compound: (6Z,9Z,12Z,15Z,18Z)-Tetracosapentaenoyl-CoA => (2E,6Z,9Z,12Z,15Z,18Z)-Tetracosahexaenoyl-CoA. (6Z,9Z,12Z,15Z,18Z)-Tetracosapentaenoyl-CoA + Oxygen <=> (2E,6Z,9Z,12Z,15Z,18Z)-Tetracosahexaenoyl-CoA + Hydrogen peroxide (R07950, EC 1.3.3.6). Catalysed by acyl-CoA oxidase: ACOX3, ACOX1.
6. (2E,6Z,9Z,12Z,15Z,18Z)-Tetracosahexaenoyl-CoA => (3R,6Z,9Z,12Z,15Z,18Z)-3-Hydroxytetracosapentaenoyl-CoA. (3R,6Z,9Z,12Z,15Z,18Z)-3-Hydroxytetracosapentaenoyl-CoA <=> (2E,6Z,9Z,12Z,15Z,18Z)-Tetracosahexaenoyl-CoA + H2O (R07951, EC 4.2.1.119). Catalysed by (3R)-3-hydroxyacyl-CoA dehydrogenase / 3a,7a,12a-trihydroxy-5b-cholest-24-enoyl-CoA hydratase / enoyl-CoA hydratase 2: HSD17B4.
7. (3R,6Z,9Z,12Z,15Z,18Z)-3-Hydroxytetracosapentaenoyl-CoA => (6Z,9Z,12Z,15Z,18Z)-3-Oxotetracosapentaenoyl-CoA. (3R,6Z,9Z,12Z,15Z,18Z)-3-Hydroxytetracosapentaenoyl-CoA + NAD+ <=> (6Z,9Z,12Z,15Z,18Z)-3-Oxotetracosapentaenoyl-CoA + NADH + H+ (R07952, EC 1.1.1.-). Catalysed by (3R)-3-hydroxyacyl-CoA dehydrogenase / 3a,7a,12a-trihydroxy-5b-cholest-24-enoyl-CoA hydratase / enoyl-CoA hydratase 2: HSD17B4.
8. (6Z,9Z,12Z,15Z,18Z)-3-Oxotetracosapentaenoyl-CoA => (4Z,7Z,10Z,13Z,16Z)-Docosapentaenoyl-CoA. (4Z,7Z,10Z,13Z,16Z)-Docosapentaenoyl-CoA + Acetyl-CoA <=> CoA + (6Z,9Z,12Z,15Z,18Z)-3-Oxotetracosapentaenoyl-CoA (R07953, EC 2.3.1.16, 2.3.1.176). Catalysed by acetyl-CoA acyltransferase 1: ACAA1; sterol carrier protein 2: SCP2.

[Reaction sequence 22]
1. Glycine <=> 5-Aminolevulinate. Succinyl-CoA + Glycine <=> 5-Aminolevulinate + CoA + CO2 (R00830, EC 2.3.1.37). Catalysed by 5-aminolevulinate synthase: ALAS2 (118000423), ALAS1 (118004998).
2. 5-Aminolevulinate <=> Porphobilinogen. 2 5-Aminolevulinate <=> Porphobilinogen + 2 H2O (R00036, EC 4.2.1.24). Catalysed by porphobilinogen synthase: ALAD (118017785).
3. Porphobilinogen <=> Hydroxymethylbilane. 4 Porphobilinogen + H2O <=> Hydroxymethylbilane + 4 Ammonia (R00084, EC 2.5.1.61). Catalysed by hydroxymethylbilane synthase: HMBS (118013304).
4. Hydroxymethylbilane <=> Uroporphyrinogen III. Hydroxymethylbilane <=> Uroporphyrinogen III + H2O (R03165, EC 4.2.1.75). Catalysed by uroporphyrinogen-III synthase: UROS (117997580).
5. Uroporphyrinogen III <=> Coproporphyrinogen III. Uroporphyrinogen III <=> Coproporphyrinogen III + 4 CO2 (R03197, EC 4.1.1.37). Catalysed by uroporphyrinogen decarboxylase: UROD (118019493).
6. Coproporphyrinogen III <=> Protoporphyrinogen IX. Coproporphyrinogen III + Oxygen <=> Protoporphyrinogen IX + 2 CO2 + 2 H2O (R03220, EC 1.3.3.3). Catalysed by coproporphyrinogen III oxidase: CPOX (118017360).
7. Protoporphyrinogen IX <=> Protoporphyrin. Protoporphyrinogen IX + 3 Oxygen <=> Protoporphyrin + 3 Hydrogen peroxide (R03222, EC 1.3.3.4). Catalysed by protoporphyrinogen/coproporphyrinogen III oxidase: PPOX (118014012).
8. Protoporphyrin <=> Heme. Protoporphyrin + Fe2+ <=> Heme + 2 H+ (R00310, EC 4.98.1.1). Catalysed by protoporphyrin/coproporphyrin ferrochelatase: FECH (118004381).

[Reaction sequence 23]
1. (25S)-3alpha,7alpha,12alpha-Trihydroxy-5beta-cholestan-26-oyl-CoA <=> (24E)-3alpha,7alpha,12alpha-Trihydroxy-5beta-cholest-24-enoyl-CoA. (25S)-3alpha,7alpha,12alpha-Trihydroxy-5beta-cholestan-26-oyl-CoA + Acceptor <=> (24E)-3alpha,7alpha,12alpha-Trihydroxy-5beta-cholest-24-enoyl-CoA + Reduced acceptor (R08735, EC 1.17.99.3). Catalysed by 3alpha,7alpha,12alpha-trihydroxy-5beta-cholestanoyl-CoA 24-hydroxylase: ACOX2 (118005730).
2. (24E)-3alpha,7alpha,12alpha-Trihydroxy-5beta-cholest-24-enoyl-CoA <=> (24R,25R)-3alpha,7alpha,12alpha,24-Tetrahydroxy-5beta-cholestanoyl-CoA. (24R,25R)-3alpha,7alpha,12alpha,24-Tetrahydroxy-5beta-cholestanoyl-CoA <=> (24E)-3alpha,7alpha,12alpha-Trihydroxy-5beta-cholest-24-enoyl-CoA + H2O (R04813, EC 4.2.1.107). Catalysed by (3R)-3-hydroxyacyl-CoA dehydrogenase / 3a,7a,12a-trihydroxy-5b-cholest-24-enoyl-CoA hydratase / enoyl-CoA hydratase 2: HSD17B4.
3. (24R,25R)-3alpha,7alpha,12alpha,24-Tetrahydroxy-5beta-cholestanoyl-CoA <=> 3alpha,7alpha,12alpha-Trihydroxy-5beta-24-oxocholestanoyl-CoA. (24R,25R)-3alpha,7alpha,12alpha,24-Tetrahydroxy-5beta-cholestanoyl-CoA + NAD+ <=> 3alpha,7alpha,12alpha-Trihydroxy-5beta-24-oxocholestanoyl-CoA + NADH + H+ (R04812, EC 1.1.1.-). Catalysed by (3R)-3-hydroxyacyl-CoA dehydrogenase / 3a,7a,12a-trihydroxy-5b-cholest-24-enoyl-CoA hydratase / enoyl-CoA hydratase 2: HSD17B4.
4. 3alpha,7alpha,12alpha-Trihydroxy-5beta-24-oxocholestanoyl-CoA <=> Choloyl-CoA. Propanoyl-CoA + Choloyl-CoA <=> CoA + 3alpha,7alpha,12alpha-Trihydroxy-5beta-24-oxocholestanoyl-CoA (R03719, EC 2.3.1.176). Catalysed by sterol carrier protein 2: SCP2.
5. New starting compound: (25S)-3alpha,7alpha-Dihydroxy-5beta-cholestanoyl-CoA <=> (24E)-3alpha,7alpha-Dihydroxy-5beta-cholest-24-enoyl-CoA. (25S)-3alpha,7alpha-Dihydroxy-5beta-cholestanoyl-CoA + Acceptor <=> (24E)-3alpha,7alpha-Dihydroxy-5beta-cholest-24-enoyl-CoA + Reduced acceptor (R08740, EC 1.17.99.3). Catalysed by 3alpha,7alpha,12alpha-trihydroxy-5beta-cholestanoyl-CoA 24-hydroxylase: ACOX2.
6. (24E)-3alpha,7alpha-Dihydroxy-5beta-cholest-24-enoyl-CoA <=> (24R,25R)-3alpha,7alpha,24-Trihydroxy-5beta-cholestanoyl-CoA. (24E)-3alpha,7alpha-Dihydroxy-5beta-cholest-24-enoyl-CoA + H2O <=> (24R,25R)-3alpha,7alpha,24-Trihydroxy-5beta-cholestanoyl-CoA (R04809, EC 4.2.1.107). Catalysed by (3R)-3-hydroxyacyl-CoA dehydrogenase / 3a,7a,12a-trihydroxy-5b-cholest-24-enoyl-CoA hydratase / enoyl-CoA hydratase 2: HSD17B4.
7. (24R,25R)-3alpha,7alpha,24-Trihydroxy-5beta-cholestanoyl-CoA <=> 3alpha,7alpha-Dihydroxy-5beta-24-oxocholestanoyl-CoA. (24R,25R)-3alpha,7alpha,24-Trihydroxy-5beta-cholestanoyl-CoA + NAD+ <=> 3alpha,7alpha-Dihydroxy-5beta-24-oxocholestanoyl-CoA + NADH + H+ (R04810, EC 1.1.1.-). Catalysed by (3R)-3-hydroxyacyl-CoA dehydrogenase / 3a,7a,12a-trihydroxy-5b-cholest-24-enoyl-CoA hydratase / enoyl-CoA hydratase 2: HSD17B4.
8. 3alpha,7alpha-Dihydroxy-5beta-24-oxocholestanoyl-CoA <=> Chenodeoxycholoyl-CoA. Propanoyl-CoA + Chenodeoxycholoyl-CoA <=> CoA + 3alpha,7alpha-Dihydroxy-5beta-24-oxocholestanoyl-CoA (R04811, EC 2.3.1.176). Catalysed by sterol carrier protein 2: SCP2.

[Reaction sequence 24]
1. L-Tryptophan <=> L-Formylkynurenine. L-Tryptophan + Oxygen <=> L-Formylkynurenine (R00678, EC 1.13.11.11, 1.13.11.52). Catalysed by tryptophan 2,3-dioxygenase: TDO2 (118022212); indoleamine 2,3-dioxygenase: IDO2 (118009935), IDO1 (118009936).
2. L-Formylkynurenine <=> L-Kynurenine. L-Formylkynurenine + H2O <=> Formate + L-Kynurenine (R01959, EC 3.5.1.9). Catalysed by arylformamidase: AFMID (118024408).
3. L-Kynurenine <=> 3-Hydroxy-L-kynurenine. L-Kynurenine + Oxygen + NADPH + H+ <=> 3-Hydroxy-L-kynurenine + NADP+ + H2O (R01960, EC 1.14.13.9). Catalysed by kynurenine 3-monooxygenase: KMO (118014545).
4. 3-Hydroxy-L-kynurenine <=> 3-Hydroxyanthranilate. 3-Hydroxy-L-kynurenine + H2O <=> 3-Hydroxyanthranilate + L-Alanine (R02668, EC 3.7.1.3). Catalysed by kynureninase: KYNU (118012484).
5. 3-Hydroxyanthranilate <=> 2-Amino-3-carboxymuconate semialdehyde. 3-Hydroxyanthranilate + Oxygen <=> 2-Amino-3-carboxymuconate semialdehyde (R02665, EC 1.13.11.6). Catalysed by 3-hydroxyanthranilate 3,4-dioxygenase: HAAO (118008201).
6. 2-Amino-3-carboxymuconate semialdehyde <=> Quinolinate. Quinolinate + H2O <=> 2-Amino-3-carboxymuconate semialdehyde (R04293). Non-enzymatic.
7. Quinolinate <=> Nicotinate D-ribonucleotide. Nicotinate D-ribonucleotide + Diphosphate + CO2 <=> Quinolinate + 5-Phospho-alpha-D-ribose 1-diphosphate (R03348, EC 2.4.2.19). Catalysed by nicotinate-nucleotide pyrophosphorylase (carboxylating): QPRT (117999609).
8. Nicotinate D-ribonucleotide <=> Deamino-NAD+. ATP + Nicotinate D-ribonucleotide <=> Diphosphate + Deamino-NAD+ (R03005, EC 2.7.7.1, 2.7.7.18). Catalysed by nicotinamide mononucleotide adenylyltransferase: NMNAT3 (118004481), NMNAT2 (118014375), NMNAT1 (118020023).
9. Deamino-NAD+ <=> NAD+. ATP + Deamino-NAD+ + L-Glutamine + H2O <=> AMP + Diphosphate + NAD+ + L-Glutamate (R00257, EC 6.3.5.1). Catalysed by NAD+ synthase (glutamine-hydrolysing): NADSYN1 (118016174).

[Reaction sequence 25]
1. Pregnenolone <=> 17alpha-Hydroxypregnenolone. Pregnenolone + [Reduced NADPH---hemoprotein reductase] + Oxygen <=> 17alpha-Hydroxypregnenolone + [Oxidized NADPH---hemoprotein reductase] + H2O (R03783, EC 1.14.14.19). Catalysed by steroid 17alpha-monooxygenase / 17alpha-hydroxyprogesterone deacetylase: 118025661.
2. 17alpha-Hydroxypregnenolone <=> 17alpha-Hydroxyprogesterone. 17alpha-Hydroxypregnenolone + NAD+ <=> 17alpha-Hydroxyprogesterone + NADH + H+ (R03327, EC 1.1.1.145, 5.3.3.1). Catalysed by 3beta-hydroxy-Delta5-steroid dehydrogenase / steroid Delta-isomerase: HSD3B2 (118000525).
3. 17alpha-Hydroxyprogesterone <=> 5alpha-Pregnan-17alpha-ol-3,20-dione. 5alpha-Pregnan-17alpha-ol-3,20-dione + NADP+ <=> 17alpha-Hydroxyprogesterone + NADPH + H+ (R13215, EC 1.3.1.22). Catalysed by 3-oxo-5-alpha-steroid 4-dehydrogenase 1: SRD5A1 (118006292).
4. 5alpha-Pregnan-17alpha-ol-3,20-dione <=> 5alpha-Pregnane-3alpha,17alpha-diol-20-one. 5alpha-Pregnan-17alpha-ol-3,20-dione + NADH + H+ <=> 5alpha-Pregnane-3alpha,17alpha-diol-20-one + NAD+ (R13216, EC 1.1.1.239). Catalysed by 17beta-estradiol 17-dehydrogenase / all-trans-retinol dehydrogenase (NAD+) / 3alpha(17beta)-hydroxysteroid dehydrogenase (NAD+): 118008692.
5. 5alpha-Pregnane-3alpha,17alpha-diol-20-one <=> Androsterone. 5alpha-Pregnane-3alpha,17alpha-diol-20-one + [Reduced NADPH---hemoprotein reductase] + Oxygen <=> Androsterone + Acetate + [Oxidized NADPH---hemoprotein reductase] + H2O (R13218, EC 1.14.14.32). Catalysed by steroid 17alpha-monooxygenase / 17alpha-hydroxyprogesterone deacetylase: 118025661.
6. Androsterone <=> Androstan-3alpha,17beta-diol. Androstan-3alpha,17beta-diol + NAD+ <=> Androsterone + NADH + H+ (R13039, EC 1.1.1.51, 1.1.1.-). Catalysed by aldo-keto reductase family 1 member C3: 118021623, 118021905; hydroxysteroid 17beta dehydrogenase 11: HSD17B11 (118010356). Alternatively: Androsterone + NADPH + H+ <=> Androstan-3alpha,17beta-diol + NADP+ (R13219, EC 1.1.1.51, 1.1.1.64). Catalysed by aldo-keto reductase family 1 member C3: 118021623, 118021905; testosterone 17beta-dehydrogenase (NADP+): HSD17B3 (118023370).
7. Androstan-3alpha,17beta-diol <=> Dihydrotestosterone. Androstan-3alpha,17beta-diol + NAD+ <=> Dihydrotestosterone + NADH + H+ (R04330, EC 1.1.1.239, 1.1.1.-). Catalysed by 17beta-estradiol 17-dehydrogenase / all-trans-retinol dehydrogenase (NAD+) / 3alpha(17beta)-hydroxysteroid dehydrogenase (NAD+): 118008692; 11-cis-retinol dehydrogenase / 3alpha-hydroxysteroid dehydrogenase: RDH5 (118008746); retinol dehydrogenase / 3alpha-hydroxysteroid dehydrogenase: DHRS9 (118012357).

[Reaction sequence 26]
1. 4-Hydroxybenzoate + all-trans-Polyprenyl diphosphate <=> 4-Hydroxy-3-polyprenylbenzoate. all-trans-Polyprenyl diphosphate + 4-Hydroxybenzoate <=> 4-Hydroxy-3-polyprenylbenzoate + Diphosphate (R05000, EC 2.5.1.39). Catalysed by 4-hydroxybenzoate polyprenyltransferase: COQ2 (118010382).
2. 4-Hydroxy-3-polyprenylbenzoate <=> 3,4-Dihydroxy-5-polyprenylbenzoate. 4-Hydroxy-3-polyprenylbenzoate + 2 Reduced [2Fe-2S] ferredoxin + Oxygen + 2 H+ <=> 3,4-Dihydroxy-5-polyprenylbenzoate + 2 Oxidized [2Fe-2S] ferredoxin + H2O (R08770, EC 1.14.15.45). Catalysed by 4-hydroxy-3-polyprenylbenzoate 5-hydroxylase / 2-methoxy-6-polyprenylphenol 4-hydroxylase: COQ6 (118002635).

This pathway is Metabolic pathways - Mirounga leonina (Southern elephant seal).
KEGG pathway mlx01100
